Fructose and mannose metabolism - Janthinobacterium sp. 17J80-10
KEGG pathway jaj00051
Organism: Janthinobacterium sp. 17J80-10 (Prokaryotes > Bacteria > Betaproteobacteria > Janthinobacterium)
The steps and any description are KEGG's general ones. This genome's genes are matched to them by orthology.
Class: Metabolism > Carbohydrate metabolism

## GDP-Man biosynthesis, Fru-6P => GDP-Man (module M01000, complete in this genome)
Step 1: D-Fructose 6-phosphate <=> D-Mannose 6-phosphate. D-Mannose 6-phosphate <=> D-Fructose 6-phosphate (R00772, EC 5.3.1.8). Catalysed by mannose-1-phosphate guanylyltransferase / mannose-6-phosphate isomerase: EKL02_15915.
Step 2: D-Mannose 6-phosphate <=> D-Mannose 1-phosphate (R01818, EC 5.4.2.8). Catalysed by phosphomannomutase / phosphoglucomutase: EKL02_04800.
Step 3: D-Mannose 1-phosphate => GDP-mannose. GTP + D-Mannose 1-phosphate <=> Diphosphate + GDP-mannose (R00885, EC 2.7.7.13). Catalysed by mannose-1-phosphate guanylyltransferase / mannose-6-phosphate isomerase: EKL02_15915.

## GDP-L-Fuc biosynthesis, GDP-Man => GDP-L-Fuc (module M01016, complete in this genome)
Step 1: GDP-mannose => GDP-4-dehydro-6-deoxy-D-mannose. GDP-mannose <=> GDP-4-dehydro-6-deoxy-D-mannose + H2O (R00888, EC 4.2.1.47). Catalysed by GDPmannose 4,6-dehydratase: gmd (EKL02_15975).
Step 2: GDP-4-dehydro-6-deoxy-D-mannose => GDP-L-fucose. GDP-L-fucose + NADP+ <=> GDP-4-dehydro-6-deoxy-D-mannose + NADPH + H+ (R05692, EC 1.1.1.271). Catalysed by GDP-L-fucose synthase: EKL02_15985.

## Further reactions
* D-Fructose 6-phosphate => D-Fructose 1,6-bisphosphate. ATP + D-Fructose 6-phosphate <=> ADP + D-Fructose 1,6-bisphosphate (R00756, EC 2.7.1.11). Catalysed by ATP-dependent phosphofructokinase / diphosphate-dependent phosphofructokinase: EKL02_02335.
* D-Fructose 1,6-bisphosphate => D-Fructose 6-phosphate. D-Fructose 1,6-bisphosphate + H2O <=> D-Fructose 6-phosphate + Orthophosphate (R00762, EC 3.1.3.11). Catalysed by fructose-1,6-bisphosphatase I: EKL02_15805.
* D-Fructose 6-phosphate <=> D-Fructose 1,6-bisphosphate. Diphosphate + D-Fructose 6-phosphate <=> Orthophosphate + D-Fructose 1,6-bisphosphate (R00764, EC 2.7.1.90). Catalysed by ATP-dependent phosphofructokinase / diphosphate-dependent phosphofructokinase: EKL02_02335.
* D-Fructose 1,6-bisphosphate <=> D-Glyceraldehyde 3-phosphate. D-Fructose 1,6-bisphosphate <=> Glycerone phosphate + D-Glyceraldehyde 3-phosphate (R01068, EC 4.1.2.13). Catalysed by fructose-bisphosphate aldolase, class II: EKL02_05325.
* D-Glyceraldehyde 3-phosphate <=> Glycerone phosphate (R01015, EC 5.3.1.1). Catalysed by triosephosphate isomerase (TIM): EKL02_11220.
* D-Fructose 1-phosphate <=> Glycerone phosphate + D-Glyceraldehyde (R02568, EC 4.1.2.13). Catalysed by fructose-bisphosphate aldolase, class II: EKL02_05325.
* D-Mannose => D-Mannose 6-phosphate. Protein N(pi)-phospho-L-histidine + D-Mannose <=> Protein histidine + D-Mannose 6-phosphate (R02630, EC 2.7.1.191). Catalysed by mannose PTS system EIIA component: EKL02_02710.
* 2-Dehydro-3-deoxy-L-rhamnonate => 2,4-Diketo-3-deoxy-L-fuconate. 2-Dehydro-3-deoxy-L-rhamnonate + NAD+ <=> 2,4-Diketo-3-deoxy-L-fuconate + NADH + H+ (R11339, EC 1.1.1.401). Catalysed by 2-dehydro-3-deoxy-L-rhamnonate dehydrogenase (NAD+): EKL02_03045.

## Modules complete in this genome
* GDP-L-Fuc biosynthesis, GDP-Man => GDP-L-Fuc (M01016)
* GDP-Man biosynthesis, Fru-6P => GDP-Man (M01000)
